A KEGG organism pathway
Organism: Pseudarthrobacter sp. NIBRBAC000502770 (Prokaryotes > Bacteria > Actinomycetota > Pseudarthrobacter)
Genes are placed on KEGG's reference pathway by orthology. The organism may not use every step.
Only part of this genome's gene assignments is listed here.

[Genes]
rpoB (NIBR502770_12485): DNA-directed RNA polymerase subunit beta [K03043; EC 2.7.7.6]
NIBR502770_12480: DNA-directed RNA polymerase subunit beta' [K03046; EC 2.7.7.6]

This pathway is RNA polymerase - Pseudarthrobacter sp. NIBRBAC000502770.
KEGG pathway psnb03020
Class: Genetic Information Processing > Transcription
